Empty model structure (qLSLab/integrate): Alanine and Aspartate Metabolism
Organism: Homo sapiens
6 reactions and 8 genes.
The model file names no subsystems; reactions are grouped by the subsystem or pathway that their identifiers have in BiGG, VMH, KEGG or MetaCyc, so a group may be only a fragment of its pathway.

- glutamatem + OAAm => AKGm + aspartatem in the mitochondrium. mGOT (EC 2.6.1.1), encoded by GOT2.
- AKGc + aspartatec <=> glutamatec + OAAc in the cytosol. cGOT (EC 2.6.1.1), encoded by GOT1.
- glutamatec + pyruvatec <=> AKGc + alaninec in the cytosol. GPT (EC 2.6.1.2), encoded by GPT2 or GPT.
- aspartatec => fumaratec + NH3c in the cytosol. FH3 (EC 4.3.1.1), encoded by FH.
- aspartatec + ATPc + glutaminec + H2Oc => AMPc + asparaginec + glutamatec + Hc + Ppic in the cytosol. ASNS (EC 6.3.5.4), encoded by ASNS.
- asparaginec + H2Oc => aspartatec + NH3c in the cytosol. ASRGL1 (EC 3.5.1.1, 3.5.1.38, 3.5.5.4), encoded by ASRGL1 or ASPG.